One subsystem of Path2Models BMID000000140674, a genome-scale metabolic model of Methanospirillum hungatei JF-1 (strain ATCC 27890 / DSM 864 / NBRC 100397 / JF-1): 49 reactions and 67 genes.
The model assigns no subsystems; reactions are grouped by the KEGG pathway of their KEGG reaction, so a group may be only a fragment of its pathway. Arrows are two-way because the pipeline did not curate directions.

reaction | equation | compartment | EC | gene rule | PMID
ATP:UMP phosphotransferase | UDP + ADP <=> ATP + UMP(2-) | intracellular | 2.7.4.14, 2.7.4.22, 2.7.4.25, 2.7.4.4 | pyrH or cmk or MetaCyc_GH0L_526_MONOMER or MetaCyc_GH0L_1072_MONOMER or MetaCyc_GH0L_2932_MONOMER or MetaCyc_GH0L_2251_MONOMER | -
Uridine 5'-monophosphate phosphohydrolase | H2O + UMP(2-) <=> uridine + phosphate | intracellular | 3.1.3.1, 3.1.3.2, 3.1.3.25, 3.1.3.31, 3.1.3.5, 3.1.4.16 | surE or MHUN_RS14225 | -
ATP:uridine 5'-phosphotransferase | H(+) + ADP + UMP(2-) <=> uridine + ATP | intracellular | 2.7.1.48 | MetaCyc_GH0L_810_MONOMER | -
GTP:uridine 5'-phosphotransferase | H(+) + uridine + GTP <=> H(+) + GDP(2-) + UMP(2-) | intracellular | 2.7.1.48 | MetaCyc_GH0L_810_MONOMER | -
GTP:cytidine 5'-phosphotransferase | H(+) + cytidine + GTP <=> H(+) + GDP(2-) + CMP | intracellular | 2.7.1.-, 2.7.1.48 | - | -
orotidine-5'-phosphate carboxy-lyase (UMP-forming) | H(+) + orotidine 5'-phosphate(3-) <=> CO(2) + UMP(2-) | intracellular | 4.1.1.23 | pyrF or MetaCyc_GH0L_2582_MONOMER | -
Uridine triphosphate pyrophosphohydrolase | H(+) + diphosphate(3-) + UMP(2-) <=> UTP (3-) + H2O | intracellular | 3.1.3.31, 3.1.4.1, 3.6.1.19, 3.6.1.23, 3.6.1.8, 3.6.1.9 | rdgB | -
UTP:RNA uridylyltransferase | diphosphate(3-) + A 3'-phosphopolynucleotide <=> UTP (3-) + A 3'-phosphopolynucleotide | intracellular | 2.7.7.48, 2.7.7.52, 2.7.7.6 | MHUN_RS00275 or MHUN_RS00280 or rpoB or MHUN_RS00290 or Mhun_0053 or MHUN_RS11895 or MHUN_RS12145 or MHUN_RS14970 or spt4 or MHUN_RS15125 or MHUN_RS18465 or MHUN_RS15150 or MHUN_RS15800 or MHUN_RS04210 | -
CTP:RNA cytidylyltransferase (DNA-directed) | A 3'-phosphopolynucleotide + CTP(3-) <=> diphosphate(3-) + A 3'-phosphopolynucleotide | intracellular | 2.7.7.48, 2.7.7.6 | MHUN_RS00275 or MHUN_RS00280 or rpoB or MHUN_RS00290 or Mhun_0053 or MHUN_RS11895 or MHUN_RS12145 or MHUN_RS14970 or spt4 or MHUN_RS15125 or MHUN_RS18465 or MHUN_RS15150 or MHUN_RS15800 or MHUN_RS04210 | -
Orotidine-5'-phosphate:diphosphate phospho-alpha-D-ribosyl-transferase | orotate + 5-phosphoribosyl diphosphate <=> diphosphate(3-) + orotidine 5'-phosphate(3-) | intracellular | 2.4.2.10 | MHUN_RS05085 or pyrE or MetaCyc_GH0L_1129_MONOMER | -
Deoxycytidine triphosphate:DNA deoxynucleotidyltransferase (DNA-directed) | diphosphate(3-) + DNA <=> dCTP(3-) + DNA | intracellular | 2.7.7.7 | MHUN_RS04390 or MHUN_RS06065 or priL or MHUN_RS12555 or MHUN_RS12685 | -
2'-Deoxyuridine 5'-triphosphate:oxydized-thioredoxin 2'-oxidoreductase | thioredoxin + CTP(3-) <=> thioredoxin disulfide + H2O + dCTP(3-) | intracellular | 1.17.4.2 | nrdD | -
ATP:dCDP phosphotransferase | H(+) + ATP + dCDP <=> dCTP(3-) + ADP | intracellular | 2.7.4.6 | ndk or MetaCyc_GH0L_1624_MONOMER | -
dCTP aminohydrolase | H(+) + H2O + dCTP(3-) <=> NH4(+) + dUTP(3-) | intracellular | 3.5.4.13, 3.5.4.14 | dcd or MHUN_RS11750 or MetaCyc_GH0L_1027_MONOMER or MetaCyc_GH0L_2284_MONOMER | -
2'-Deoxyuridine 5'-triphosphate:oxydized-thioredoxin 2'-oxidoreductase | thioredoxin disulfide + H2O + dUTP(3-) <=> UTP (3-) + thioredoxin | intracellular | 1.17.4.2 | nrdD | -
ATP:UDP phosphotransferase | H(+) + UDP + ATP <=> UTP (3-) + ADP | intracellular | 2.7.4.6 | ndk | -
CTP aminohydrolase | H(+) + H2O + CTP(3-) <=> UTP (3-) + NH4(+) | intracellular | 3.5.4.13 | dcd or MHUN_RS11750 | -
UTP:ammonia ligase (ADP-forming) | 2 H(+) + CTP(3-) + ADP + phosphate <=> UTP (3-) + NH4(+) + ATP | intracellular | 6.3.4.2 | pyrG | -
Cytosine aminohydrolase | H(+) + H2O + cytosine <=> NH4(+) + uracil | intracellular | 3.5.4.1 | MHUN_RS19625 | -
5-Methylcytosine aminohydrolase | H(+) + H2O + 5-methylcytosine <=> NH4(+) + thymine | intracellular | 3.5.4.1 | MHUN_RS19625 | -
Cytidine aminohydrolase | H(+) + H2O + cytidine <=> NH4(+) + uridine | intracellular | 3.5.4.5 | - | -
Uridine:phosphate alpha-D-ribosyltransferase | uridine + phosphate <=> uracil + alpha-D-ribose 1-phosphate(2-) | intracellular | 2.4.2.2, 2.4.2.3 | - | -
deoxyuridine:orthophosphate 2-deoxy-D-ribosyltransferase | 2'-deoxyuridine + phosphate <=> uracil + 2-deoxy-alpha-D-ribose 1-phosphate(2-) | intracellular | 2.4.2.1, 2.4.2.2, 2.4.2.23, 2.4.2.4 | MHUN_RS11765 | -
thymidine:phosphate deoxy-alpha-D-ribosyltransferase | thymidine + phosphate <=> thymine + 2-deoxy-alpha-D-ribose 1-phosphate(2-) | intracellular | 2.4.2.2, 2.4.2.4 | MHUN_RS11765 or MetaCyc_GH0L_2287_MONOMER | -
uracil hydro-lyase (adding D-ribose 5-phosphate;pseudouridine-5'-phosphate-forming) | H2O + pseudouridine 5'-phosphate(2-) <=> uracil + D-ribose 5-phosphate | intracellular | 3.2.-.-, 4.2.1.70 | MetaCyc_GH0L_3070_MONOMER or MetaCyc_GH0L_824_MONOMER or MetaCyc_GH0L_2294_MONOMER or MetaCyc_GH0L_2432_MONOMER | -
UMP:diphosphate phospho-alpha-D-ribosyltransferase | uracil + 5-phosphoribosyl diphosphate <=> diphosphate(3-) + UMP(2-) | intracellular | 2.4.2.9 | - | -
deoxythymidine triphosphate:DNA deoxynucleotidyltransferase (DNA-directed) | diphosphate(3-) + DNA <=> dTTP(3-) + DNA | intracellular | 2.7.7.7 | MHUN_RS04390 or MHUN_RS06065 or priL or MHUN_RS12555 or MHUN_RS12685 | -
ATP:dTDP phosphotransferase | H(+) + dTDP + ATP <=> dTTP(3-) + ADP | intracellular | 2.7.4.6 | ndk or MetaCyc_GH0L_1624_MONOMER | -
dUTP nucleotidohydrolase | H2O + dUTP(3-) <=> H(+) + diphosphate(3-) + dUMP | intracellular | 3.6.1.19, 3.6.1.23 | rdgB | -
ATP:dUMP phosphotransferase | dUDP + ADP <=> dUMP + ATP | intracellular | 2.7.4.14, 2.7.4.22, 2.7.4.25, 2.7.4.4, 2.7.4.9, 2.7.4.- | tmk | -
5,10-Methylenetetrahydrofolate:dUMP C-methyltransferase | (6R)-5,10-methylenetetrahydrofolate + dUMP <=> dTMP + dihydrofolate(2-) | intracellular | 2.1.1.45 | MHUN_RS09370 or MetaCyc_GH0L_1817_MONOMER | -
ATP:dTMP phosphotransferase | dTDP + ADP <=> dTMP + ATP | intracellular | 2.7.4.12, 2.7.4.9 | tmk or MetaCyc_GH0L_2669_MONOMER | -
Thymidylate 5'-phosphohydrolase | H2O + dTMP <=> thymidine + phosphate | intracellular | 3.1.3.35, 3.1.3.5 | surE or MHUN_RS14225 | -
UTP:L-glutamine amido-ligase (ADP-forming) | 2 H(+) + CTP(3-) + ADP + L-glutamate + phosphate <=> UTP (3-) + H2O + ATP + L-glutamine zwitterion | intracellular | 6.3.4.2 | pyrG or MetaCyc_GH0L_2565_MONOMER | -
hydrogen-carbonate:L-glutamine amido-ligase (ADP-forming, carbamate-phosphorylating) | H2O + 2 ATP + L-glutamine zwitterion + bicarbonate <=> 2 H(+) + carbamoyl phosphate(2-) + 2 ADP + L-glutamate + phosphate | intracellular | 6.3.5.5 | carA or carB or MetaCyc_GH0L_121_MONOMER or MetaCyc_GH0L_122_MONOMER | -
carbamoyl-phosphate:L-aspartate carbamoyltransferase | H(+) + N-carbamoyl-L-aspartate(2-) + phosphate <=> carbamoyl phosphate(2-) + L-aspartate(1-) | intracellular | 2.1.3.2 | pyrB or pyrI or MetaCyc_GH0L_630_MONOMER or MetaCyc_GH0L_631_MONOMER | -
ATP:dUDP phosphotransferase | H(+) + ATP + dUDP <=> dUTP(3-) + ADP | intracellular | 2.7.4.6 | ndk or MetaCyc_GH0L_1624_MONOMER | -
(S)-dihydroorotate:fumarate oxidoreductase | orotate + succinate(2-) <=> (S)-dihydroorotate + fumarate(2-) | intracellular | 1.3.98.1 | MHUN_RS06055 | -
(S)-dihydroorotate amidohydrolase | H2O + (S)-dihydroorotate <=> H(+) + N-carbamoyl-L-aspartate(2-) | intracellular | 3.5.2.3 | MHUN_RS02825 or MetaCyc_GH0L_550_MONOMER | -
(S)-dihydroorotate:quinone oxidoreductase | orotate + a quinol <=> a quinone + (S)-dihydroorotate | intracellular | 1.3.5.2 | MHUN_RS06055 | -
(S)-dihydroorotate:NAD+ oxidoreductase | H(+) + NADH(2-) + orotate <=> (S)-dihydroorotate + NAD(+) | intracellular | 1.3.1.14, 1.3.3.2, 1.3.99.11 | MHUN_RS06055 or MetaCyc_GH0L_1179_MONOMER | -
ATP:CDP phosphotransferase | H(+) + CDP + ATP <=> CTP(3-) + ADP | intracellular | 2.7.4.3, 2.7.4.6 | ndk or MetaCyc_GH0L_1624_MONOMER | -
ATP:CMP phosphotransferase | CDP + ADP <=> ATP + CMP | intracellular | 2.7.4.14, 2.7.4.25, 2.7.4.3 | cmk or MetaCyc_GH0L_2251_MONOMER | -
Cytidine-5'-monophosphate phosphohydrolase | H2O + CMP <=> cytidine + phosphate | intracellular | 3.1.3.1, 3.1.3.2, 3.1.3.5 | surE or MHUN_RS14225 | -
ATP:dCMP phosphotransferase | dCDP + ADP <=> dCMP(2-) + ATP | intracellular | 2.7.4.14, 2.7.4.25, 2.7.4.- | cmk or MetaCyc_GH0L_2251_MONOMER | -
2'-Deoxycytidine 5'-monophosphate phosphohydrolase | H2O + dCMP(2-) <=> 2'-deoxycytidine + phosphate | intracellular | 3.1.3.-, 3.1.3.5 | surE or MHUN_RS14225 | -
dCDP nucleotidohydrolase | H2O + dCDP <=> H(+) + dCMP(2-) + phosphate | intracellular | 3.6.1.12, 3.6.1.15, 3.6.1.19, 3.6.1.6, 3.6.1.9 | cmk | -
5,6-Dihydrouracil amidohydrolase | H2O + 5,6-dihydrouracil <=> H(+) + N-carbamoyl-beta-alaninate | intracellular | 3.5.2.2 | MetaCyc_GH0L_947_MONOMER | -
5,6-Dihydrothymine amidohydrolase | H2O + 5,6-dihydrothymine <=> H(+) + 3-ureido-isobutyrate | intracellular | 3.5.2.2 | MetaCyc_GH0L_947_MONOMER | -

Genes: pyrH, cmk, MetaCyc_GH0L_526_MONOMER, MetaCyc_GH0L_1072_MONOMER, MetaCyc_GH0L_2932_MONOMER, MetaCyc_GH0L_2251_MONOMER, carA, carB, MetaCyc_GH0L_121_MONOMER, MetaCyc_GH0L_122_MONOMER, pyrB, pyrI, MetaCyc_GH0L_630_MONOMER, MetaCyc_GH0L_631_MONOMER, MHUN_RS02825, MetaCyc_GH0L_550_MONOMER, MHUN_RS06055, MHUN_RS05085, pyrE, MetaCyc_GH0L_1129_MONOMER, MHUN_RS00275, MHUN_RS00280, rpoB, MHUN_RS00290, Mhun_0053, MHUN_RS11895, MHUN_RS12145, MHUN_RS14970, spt4, MHUN_RS15125, MHUN_RS18465, MHUN_RS15150, MHUN_RS15800, MHUN_RS04210, ndk, dcd, MHUN_RS11750, pyrG, MetaCyc_GH0L_2565_MONOMER, surE, MHUN_RS14225, MetaCyc_GH0L_1624_MONOMER, MHUN_RS19625, nrdD, MetaCyc_GH0L_1027_MONOMER, MetaCyc_GH0L_2284_MONOMER, MHUN_RS04390, MHUN_RS06065, priL, MHUN_RS12555, MHUN_RS12685, tmk, MHUN_RS11765, MHUN_RS09370, MetaCyc_GH0L_1817_MONOMER, MetaCyc_GH0L_2669_MONOMER, MetaCyc_GH0L_2287_MONOMER, pyrF, MetaCyc_GH0L_2582_MONOMER, rdgB, MetaCyc_GH0L_1179_MONOMER, MetaCyc_GH0L_3070_MONOMER, MetaCyc_GH0L_824_MONOMER, MetaCyc_GH0L_2294_MONOMER, MetaCyc_GH0L_2432_MONOMER, MetaCyc_GH0L_947_MONOMER, MetaCyc_GH0L_810_MONOMER

Subsystem: Pyrimidine metabolism